Pathway: Methane metabolism - Nocardioides sp. LMS-CY
KEGG pathway nocl00680
Organism: Nocardioides sp. LMS-CY (Prokaryotes > Bacteria > Actinomycetota > Nocardioides)
Projected from a reference pathway through KEGG orthologs, so not all of it need apply to this organism.
Only part of this genome's gene assignments is listed here.
Class: Metabolism > Energy metabolism

[Serine biosynthesis, glycerate-3P => serine (module M00020, partly present)]
1) 3-Phospho-D-glycerate => 3-Phosphonooxypyruvate. 3-Phospho-D-glycerate + NAD+ <=> 3-Phosphonooxypyruvate + NADH + H+ (R01513, EC 1.1.1.95). Catalysed by D-3-phosphoglycerate dehydrogenase / 2-oxoglutarate reductase: serA (KM427_17940), serA (KM427_22000).
2) 3-Phosphonooxypyruvate => O-Phospho-L-serine. Reaction R04173.
3) O-Phospho-L-serine => L-Serine. O-Phospho-L-serine + H2O <=> L-Serine + Orthophosphate (R00582, EC 3.1.3.3). Catalysed by phosphoserine phosphatase: serB (KM427_13700).

[Formaldehyde assimilation, ribulose monophosphate pathway (module M00345, partly present)]
1) D-Ribulose 5-phosphate + Formaldehyde => D-arabino-Hex-3-ulose 6-phosphate. Reaction R05338.
2) D-arabino-Hex-3-ulose 6-phosphate => D-Fructose 6-phosphate. Reaction R05339.
3) D-Fructose 6-phosphate => D-Fructose 1,6-bisphosphate. ATP + D-Fructose 6-phosphate <=> ADP + D-Fructose 1,6-bisphosphate (R00756, EC 2.7.1.11). Catalysed by ATP-dependent phosphofructokinase / diphosphate-dependent phosphofructokinase: KM427_23250.
4) D-Fructose 1,6-bisphosphate <=> D-Glyceraldehyde 3-phosphate. D-Fructose 1,6-bisphosphate <=> Glycerone phosphate + D-Glyceraldehyde 3-phosphate (R01068, EC 4.1.2.13). Catalysed by fructose-bisphosphate aldolase, class II: fbaA (KM427_23510).

[Further reactions]
- Glycine => L-Serine. 5,10-Methylenetetrahydrofolate + Glycine + H2O <=> Tetrahydrofolate + L-Serine (R00945, EC 2.1.2.1). Catalysed by glycine hydroxymethyltransferase: KM427_05260.
- 2-Phospho-D-glycerate <=> Phosphoenolpyruvate. 2-Phospho-D-glycerate <=> Phosphoenolpyruvate + H2O (R00658, EC 4.2.1.11). Catalysed by enolase 1/2/3: eno (KM427_21120).
- 5,10-Methylenetetrahydromethanopterin => 5-Methyl-5,6,7,8-tetrahydromethanopterin. 5,10-Methylenetetrahydromethanopterin + Reduced coenzyme F420 <=> 5-Methyl-5,6,7,8-tetrahydromethanopterin + Coenzyme F420 (R04464, EC 1.5.98.2). Catalysed by 5,10-methylenetetrahydromethanopterin reductase: KM427_25045.
- Acetate <=> Acetyl-CoA. ATP + Acetate + CoA <=> AMP + Diphosphate + Acetyl-CoA (R00235, EC 6.2.1.1). Catalysed by acetyl-CoA synthetase: acs (KM427_02805).
- (2S)-2-Phospholactate => (2S)-Lactyl-2-diphospho-5'-guanosine. (2S)-2-Phospholactate + GTP <=> (2S)-Lactyl-2-diphospho-5'-guanosine + Diphosphate (R09397, EC 2.7.7.68). Catalysed by 2-phospho-L-lactate/phosphoenolpyruvate guanylyltransferase: cofC (KM427_09820), cofC (KM427_25025).
- Trimethylamine => 2-(Methylthio)ethanesulfonate. Trimethylamine + Coenzyme M <=> 2-(Methylthio)ethanesulfonate + Dimethylamine (R09124, EC 2.1.1.250). Catalysed by trimethylamine---corrinoid protein Co-methyltransferase: KM427_01410.
- D-Fructose 1,6-bisphosphate => D-Fructose 6-phosphate. D-Fructose 1,6-bisphosphate + H2O <=> D-Fructose 6-phosphate + Orthophosphate (R00762, EC 3.1.3.11). Catalysed by fructose-1,6-bisphosphatase II: glpX (KM427_20305).
- L-Serine => 5,10-Methylenetetrahydromethanopterin. L-Serine + 5,6,7,8-Tetrahydromethanopterin <=> 5,10-Methylenetetrahydromethanopterin + Glycine + H2O (R09099, EC 2.1.2.1). Catalysed by glycine hydroxymethyltransferase: KM427_05260.
- Phosphoenolpyruvate => Enolpyruvoyl-2-diphospho-5'-guanosine. Phosphoenolpyruvate + GTP <=> Enolpyruvoyl-2-diphospho-5'-guanosine + Diphosphate (R12646, EC 2.7.7.105). Catalysed by 2-phospho-L-lactate/phosphoenolpyruvate guanylyltransferase: cofC.
